1496.6005.PATRIC.KEGGprot.bhi (csbl/cdifficile_diet_interactions): Toluene degradation
Organism: an organism or community that the file does not name
7 reactions and 4 genes.
The model file names no subsystems; reactions are grouped by the subsystem or pathway that their identifiers have in BiGG, VMH, KEGG or MetaCyc, so a group may be only a fragment of its pathway.
Gene identifiers with a prefix, such as pdx:Psed_0821, appear to be sequence matches in KEGG and can belong to other species.

- 4-Methylmuconolactone → H+ + 3-Methyl-cis,cis-muconate in the cytosol. 4-Methylmuconolactone lyase (decyclizing) (EC 5.5.1.1, 5.5.1.7), encoded by pdx:Psed_0821.
- 3-Methyl-cis,cis-muconate + H+ ⇌ 3-Methylmuconolactone in the cytosol. muconate cycloisomerase (EC 5.5.1.1), encoded by pdx:Psed_0821.
- 2-Chloro-5-methyl-cis-dienelactone + H2O ⇌ 2-Chloro-5-methylmaleylacetate + H+ in the cytosol. Dienelactone Hydrolase (EC 3.1.1.45), encoded by pla:Plav_2252 or mgy:MGMSRv2__3679.
- 3-Chloro-2-methylmaleylacetate + H+ → 3-Chloro-2-methyldienelactone + H2O in the cytosol. Dienelactone Hydrolase (EC 3.1.1.45), encoded by pla:Plav_2252 or mgy:MGMSRv2__3679.
- Toluol + NADPH + O2 + H+ → o-Cresol + H2O + NADP in the cytosol. Toluene,NADPH:oxogen oxidoreductase (2-hydroxylating) (EC 1.14.13.7), encoded by marj:MARI_05380.
- NADPH + O2 + H+ + o-Cresol → 3-Methylcatechol + H2O + NADP in the cytosol. o-Cresol,NADPH:oxogen oxidoreductase (2-hydroxylating) (EC 1.14.13.7), encoded by marj:MARI_05380.
- p-Hydroxybenzaldehyde + H2O + NAD ⇌ NADH + 2 H+ + 4-Hydroxybenzoate in the cytosol. 4-hydroxybenzaldehyde:NAD+ oxidoreductase (EC 1.2.1.28, 1.2.1.64), no gene assigned.